Ribosome - Flavobacterium psychrophilum JIP02/86
KEGG pathway fps03010
Organism: Flavobacterium psychrophilum JIP02/86 (Prokaryotes > Bacteria > Bacteroidota > Flavobacterium)
Genes are placed on KEGG's reference pathway by orthology. The organism may not use every step.
Class: Genetic Information Processing > Translation

Genes:
rpsA (FP1793): 30S ribosomal protein S1 [K02945]
rpsB (FP0454): 30S ribosomal protein S2 [K02967]
rpsC (FP1333): 30S ribosomal protein S3 [K02982]
rpsD (FP1314): 30S ribosomal protein S4 [K02986]
rpsE (FP1322): 30S ribosomal protein S5 [K02988]
rpsF (FP1851): 30S ribosomal protein S6 [K02990]
rpsG (FP1342): 30S ribosomal protein S7 [K02992]
rpsH (FP1325): 30S ribosomal protein S8 [K02994]
rpsI (FP0455): 30S ribosomal protein S9 [K02996]
rpsJ (FP1340): 30S ribosomal protein S10 [K02946]
rpsK (FP1315): 30S ribosomal protein S11 [K02948]
rpsL (FP1343): 30S ribosomal protein S12 [K02950]
rpsM (FP1316): 30S ribosomal protein S13 [K02952]
rpsN (FP1326): 30S ribosomal protein S14 [K02954]
rpsO (FP2045): 30S ribosomal protein S15 [K02956]
rpsP (FP0344): 30S ribosomal protein S16 [K02959]
rpsQ (FP1330): 30S ribosomal protein S17 [K02961]
rpsR (FP1850): 30S ribosomal protein S18 [K02963]
rpsS (FP1335): 30S ribosomal protein S19 [K02965]
rpsT (FP1397): 30S ribosomal protein S20 [K02968]
rpsU (FP1190): 30S ribosomal protein S21 [K02970]
rplA (FP1179): 50S ribosomal protein L1 [K02863]
rplB (FP1336): 50S ribosomal protein L2 [K02886]
rplC (FP1339): 50S ribosomal protein L3 [K02906]
rplD (FP1338): 50S ribosomal protein L4 [K02926]
rplE (FP1327): 50S ribosomal protein L5 [K02931]
rplF (FP1324): 50S ribosomal protein L6 [K02933]
rplL (FP1177): 50S ribosomal protein L7/L12 [K02935]
rplI (FP1849): 50S ribosomal protein L9 [K02939]
rplJ (FP1178): 50S ribosomal protein L10 [K02864]
rplK (FP1180): 50S ribosomal protein L11 [K02867]
rplM (FP0456): 50S ribosomal protein L13 [K02871]
rplN (FP1329): 50S ribosomal protein L14 [K02874]
rplO (FP1320): 50S ribosomal protein L15 [K02876]
rplP (FP1332): 50S ribosomal protein L16 [K02878]
rplQ (FP1312): 50S ribosomal protein L17 [K02879]
rplR (FP1323): 50S ribosomal protein L18 [K02881]
rplS (FP1873): 50S ribosomal protein L19 [K02884]
rplT (FP0892): 50S ribosomal protein L20 [K02887]
rplU (FP2217): 50S ribosomal protein L21 [K02888]
rplV (FP1334): 50S ribosomal protein L22 [K02890]
rplW (FP1337): 50S ribosomal protein L23 [K02892]
rplX (FP1328): 50S ribosomal protein L24 [K02895]
rplY (FP0146): 50S ribosomal protein L25 [K02897]
rpmA (FP2216): 50S ribosomal protein L27 [K02899]
rpmB (FP1433): 50S ribosomal protein L28 [K02902]
rpmC (FP1331): 50S ribosomal protein L29 [K02904]
rpmD (FP1321): 50S ribosomal protein L30 [K02907]
rpmE (FP1135): 50S ribosomal protein L31 [K02909]
rpmF (FP2380): 50S ribosomal protein L32 [K02911]
rpmG (FP1432): 50S ribosomal protein L33 [K02913]
rpmH (FP1987): 50S ribosomal protein L34 [K02914]
rpmI (FP0893): 50S ribosomal protein L35 [K02916]
rpmJ (FP1317): 50S ribosomal protein L36 [K02919]
16s_rRNA (FP2656): 16S ribosomal RNA [K01977]
16s_rRNA (FP2631): 16S ribosomal RNA [K01977]
16s_rRNA (FP2644): 16S ribosomal RNA [K01977]
16s_rRNA (FP2598): 16S ribosomal RNA [K01977]
16s_rRNA (FP2620): 16S ribosomal RNA [K01977]
16s_rRNA (FP2608): 16S ribosomal RNA [K01977]
23s_rRNA (FP2628): 23S ribosomal RNA [K01980]
23s_rRNA (FP2641): 23S ribosomal RNA [K01980]
23s_rRNA (FP2623): 23S ribosomal RNA [K01980]
23s_rRNA (FP2653): 23S ribosomal RNA [K01980]
23s_rRNA (FP2601): 23S ribosomal RNA [K01980]
23s_rRNA (FP2611): 23S ribosomal RNA [K01980]
5s_rRNA (FP2602): 5S ribosomal RNA [K01985]
5s_rRNA (FP2612): 5S ribosomal RNA [K01985]
5s_rRNA (FP2624): 5S ribosomal RNA [K01985]
5s_rRNA (FP2627): 5S ribosomal RNA [K01985]
5s_rRNA (FP2640): 5S ribosomal RNA [K01985]
5s_rRNA (FP2652): 5S ribosomal RNA [K01985]
